Folate biosynthesis in an organism or community that the file does not name
Subsystem of SRR9206431.asm1 (Gibbons-Lab/2021_microbiome_course_data), a genome-scale metabolic model of an organism or community that the file does not name. It holds 6 reactions and 4 genes.
The model file names no subsystems; reactions are grouped by the subsystem or pathway that their identifiers have in BiGG, VMH, KEGG or MetaCyc, so a group may be only a fragment of its pathway.

1. DACL
   4-aminobenzoate-glutamate + H2O + H+ <=> 4-Aminobenzoate + D-Glutamate  (cytosol)

2. Dihydropteroate synthase
   2 Amino 4 hydroxy 6 hydroxymethyl 7 8 dihydropteridine + 4-Aminobenzoate => Dihydropteroate + H2O  (cytosol)
   Genes: k141_36_8
   MetaNetX MNXR142732

3. Dihydrofolate:NAD+ oxidoreductase, EC 1.5.1.3
   Folate + H+ + Nicotinamide adenine dinucleotide - reduced => 7,8-Dihydrofolate + Nicotinamide adenine dinucleotide  (cytosol)
   Genes: k141_37_10
   KEGG R02235; MetaNetX MNXR97399

4. Dihydroneopterin aldolase
   Dihydroneopterin => 2 Amino 4 hydroxy 6 hydroxymethyl 7 8 dihydropteridine + Glycolaldehyde  (cytosol)
   Genes: k141_70_33 or k141_79_171
   MetaNetX MNXR138235

5. 5,6,7,8-Tetrahydrofolate:NAD+ oxidoreductase, EC 1.5.1.3
   Folate + 2 H+ + 2 Nicotinamide adenine dinucleotide - reduced => 2 Nicotinamide adenine dinucleotide + 5,6,7,8-Tetrahydrofolate  (cytosol)
   Genes: k141_37_10
   KEGG R00937; MetaNetX MNXR104809

6. 5,6,7,8-Tetrahydrofolate:NADP+ oxidoreductase, EC 1.5.1.3
   Folate + 2 H+ + 2 Nicotinamide adenine dinucleotide phosphate - reduced => 2 Nicotinamide adenine dinucleotide phosphate + 5,6,7,8-Tetrahydrofolate  (cytosol)
   Genes: k141_37_10
   KEGG R00940; MetaNetX MNXR104810